729.347 (emmamglass/PATHGENN): Drug metabolism - other enzymes
Organism: Parahaemophilus parainfluenzae
9 reactions and 8 genes.
The model file names no subsystems; reactions are grouped by the subsystem or pathway that their identifiers have in BiGG, VMH, KEGG or MetaCyc, so a group may be only a fragment of its pathway.
Identifiers like hpr:PARA_16250 are KEGG genes, often of other species, which seem to stand in for this genome's matching genes.

1. 5'-deoxy-5-fluorocytidine aminohydrolase, EC 3.5.4.5
   5'-Deoxy-5-fluorocytidine + H2O + H+ <=> Doxifluridine + NH3  (cytosol)
   Genes: hpr:PARA_16250

2. 5-fluorouridine:phosphate alpha-D-ribosyltransferase, EC 2.4.2.3
   5-FU + Ribose 1-phosphate => 5-Fluorouridine + Phosphate  (cytosol)
   Genes: hpr:PARA_06210

3. ATP:5-fluorouridine 5'-phosphotransferase, EC 2.7.1.48
   5-Fluorouridine + ATP <=> 5-Fluorouridine monophosphate + ADP + H+  (cytosol)
   Genes: hpr:PARA_13830

4. ATP:5-fluorodeoxyuridine 5'-phosphotransferase, EC 2.7.1.21
   Floxuridine + ATP <=> 5-Fluorodeoxyuridine monophosphate + ADP + H+  (cytosol)
   Genes: hpr:PARA_07960

5. 6-Methylthiopurine 5'-Monophosphate Ribonucleotide:Diphosphate Phospho-D-Ribosyltransferase, EC 2.4.2.8
   6-Methylmercaptopurine + PRPP <=> 6-Methylthioinosine-5'-monophosphate + PPi + H+  (cytosol)
   Genes: hpr:PARA_13060

6. 6-Thioinosine 5'-Monophosphate:Diphosphate Phospho-D-Ribosyltransferase, EC 2.4.2.8
   Mercaptopurine + PRPP <=> 6-Thioinosine 5'-monophosphate + PPi + H+  (cytosol)
   Genes: hpr:PARA_13060

7. 6-thioinosine 5'-monophosphate:NAD+ oxidoreductase, EC 1.1.1.205
   6-Thioinosine 5'-monophosphate + H2O + NAD <=> 6-Thioxanthine 5'-monophosphate + NADH + H+  (cytosol)
   Genes: hpr:PARA_13960

8. 6-Thioxanthine 5'-Monophosphate:L-Glutamine Amido-Ligase (Amp-Forming), EC 6.3.5.2
   H2O + ATP + L-Glutamine + 6-Thioxanthine 5'-monophosphate <=> 6-Thioguanosine monophosphate + PPi + AMP + L-Glutamate + 3 H+  (cytosol)
   Genes: hpr:PARA_13950 or lsz:JCM16776_0247

9. 6-Thioguanosine Monophosphate:Diphosphate Phospho-D-Ribosyltransferase, EC 2.4.2.8
   Thioguanine + PRPP <=> PPi + H+ + 6-Thioguanosine monophosphate  (cytosol)
   Genes: hpr:PARA_13060

Genes: hpr:PARA_16250, hpr:PARA_13960, hpr:PARA_13830, hpr:PARA_13950, lsz:JCM16776_0247, hpr:PARA_06210, hpr:PARA_07960, hpr:PARA_13060